Fatty Acid Degradation in Porphyromonas somerae (metagenomic species pangenome msp_1158)
Subsystem of Gut microbiome atlas model msp_1158, a genome-scale metabolic model of Porphyromonas somerae (metagenomic species pangenome msp_1158). It holds 5 reactions.
The model file names no subsystems; reactions are grouped by the subsystem or pathway that their identifiers have in BiGG, VMH, KEGG or MetaCyc, so a group may be only a fragment of its pathway.

- (S)-3-Hydroxybutyryl-CoA <=> H2O + Crotonyl-CoA in the cytosol. (S)-3-Hydroxybutanoyl-CoA hydro-lyase (EC 4.2.1.17), no gene assigned.
- Crotonyl-CoA + FADH2 => FAD + Butyryl-CoA in the cytosol. Butanoyl-CoA:oxygen 2-oxidoreductase (EC 1.3.3.6, 1.3.99.2, 1.3.99.3, 1.3.99.-), no gene assigned.
- FADH2 + (2E)-Hexenoyl-CoA => FAD + Hexanoyl-CoA in the cytosol. Hexanoyl-CoA:(acceptor) 2,3-oxidoreductase (EC 1.3.3.6, 1.3.99.2, 1.3.99.3, 1.3.99.13, 1.3.99.-), no gene assigned.
- NADH + H+ + RCHO => NAD + 1-Alcohol in the cytosol. primary_alcohol:NAD+ oxidoreductase (EC 1.1.1.1, 1.1.1.71), no gene assigned.
- NAD + Reduced rubredoxin <=> NADH + H+ + Oxidized rubredoxin in the cytosol. Rubredoxin:NAD+ oxidoreductase (EC 1.18.1.1, 1.18.1.4), no gene assigned.